One subsystem of agita_genomic (mishakula-group/Dechloromonas_agitata_GSM), a genome-scale metabolic model of an organism or community that the file does not name: 4 reactions and 3 genes.

- ATP-c0 + L-Aspartate-c0 <=> ADP-c0 + 4-Phospho-L-aspartate-c0 in the cytosol. ATP:L-aspartate 4-phosphotransferase (EC 2.7.2.4), encoded by NZ_KI912532_1_2392400_2393596.
- Phosphate-c0 + NADP-c0 + L-Aspartate4-semialdehyde-c0 <=> H+-c0 + NADPH-c0 + 4-Phospho-L-aspartate-c0 in the cytosol. L-Aspartate-4-semialdehyde:NADP+ oxidoreductase (phosphorylating) (EC 1.2.1.11), encoded by NZ_KI912532_1_103716_102592.
- H+-c0 + NADH-c0 + L-Aspartate4-semialdehyde-c0 => NAD-c0 + L-Homoserine-c0 in the cytosol. L-Homoserine:NAD+ oxidoreductase (EC 1.1.1.3), encoded by NZ_KI912532_1_2810949_2809642.
- H+-c0 + NADPH-c0 + L-Aspartate4-semialdehyde-c0 => NADP-c0 + L-Homoserine-c0 in the cytosol. L-homoserine:NADP+ oxidoreductase (EC 1.1.1.3), encoded by NZ_KI912532_1_2810949_2809642.

Genes: NZ_KI912532_1_2392400_2393596, NZ_KI912532_1_2810949_2809642, NZ_KI912532_1_103716_102592

Subsystem: L-homoserine biosynthesis